# De Novo Triacylglycerol Biosynthesis TG(15:0/20:3(5Z,8Z,11Z)/18:3(9Z,12Z,15Z)) (SMP0017246, PW018121)

Organism: Homo sapiens
Category: Metabolite Pathway / Metabolic

## Reactions
1. NADH + Dihydroxyacetone phosphate + Hydrogen Ion => NAD + Glycerol 3-phosphate; enzyme: Glycerol-3-phosphate dehydrogenase [NAD(+)], cytoplasmic (GPD1)
2. Pentadecanoyl-CoA + Glycerol 3-phosphate => Coenzyme A + LPA(15:0/0:0); enzyme: Glycerol-3-phosphate acyltransferase 1, mitochondrial (GPAM)
3. LPA(15:0/0:0) + Meadoyl-CoA => Coenzyme A + PA(15:0/20:3(5Z,8Z,11Z)); enzyme: 1-acyl-sn-glycerol-3-phosphate acyltransferase alpha (AGPAT1)
4. Water + PA(15:0/20:3(5Z,8Z,11Z)) => DG(15:0/20:3(5Z,8Z,11Z)/0:0) + Phosphate; enzyme: Phosphatidate phosphatase LPIN1 (LPIN1)
5. alpha-Linolenoyl-CoA + DG(15:0/20:3(5Z,8Z,11Z)/0:0) => Coenzyme A + TG(15:0/20:3(5Z,8Z,11Z)/18:3(9Z,12Z,15Z)); enzyme: Diacylglycerol O-acyltransferase 1 (DGAT1)

## Linked pathways
Glycolysis via Dihydroxyacetone phosphate

## Proteins
Glycerol-3-phosphate acyltransferase 1, mitochondrial (GPAM, Q9HCL2); Glycerol-3-phosphate dehydrogenase [NAD(+)], cytoplasmic (GPD1, P21695); 1-acyl-sn-glycerol-3-phosphate acyltransferase alpha (AGPAT1, Q99943); Diacylglycerol O-acyltransferase 1 (DGAT1, O75907); Phosphatidate phosphatase LPIN1 (LPIN1, Q14693)

## Metabolites
Coenzyme A; DG(15:0/20:3(5Z,8Z,11Z)/0:0); Dihydroxyacetone phosphate; Glycerol 3-phosphate; Hydrogen Ion; LPA(15:0/0:0); Meadoyl-CoA; NAD; NADH; PA(15:0/20:3(5Z,8Z,11Z)); Pentadecanoyl-CoA; Phosphate; TG(15:0/20:3(5Z,8Z,11Z)/18:3(9Z,12Z,15Z)); Water; alpha-Linolenoyl-CoA

## Description
A triglyceride (TG, triacylglycerol, TAG, or triacylglyceride) is an ester derived from glycerol and three fatty acids. Triglycerides are the main constituents of body fat in humans and other animals, as well as vegetable fat. They are also present in the blood to enable the bidirectional transference of adipose fat and blood glucose from the liver, and are a major component of human skin oils. (Wikipedia) De novo biosynthesis of triglycerides is also known as the phosphatidic acid pathway, and it is mainly associated with the liver and adipose tissue. All membrane-localized enzymes are coloured dark green in the image. First, dihydroxyacetone phosphate (or glycerone phosphate) from glycolysis is used by the cytosolic enzyme glycerol-3-phosphate dehydrogenase [NAD(+)] to synthesize sn-glycerol 3-phosphate. Second, the mitochondrial outer membrane enzyme glycerol-3-phosphate acyltransferase esterifies an acyl-group to the sn-1 position of sn-glycerol 3-phosphate to form 1-acyl-sn-glycerol 3-phosphate (lysophosphatidic acid or LPA). The next three steps are localized to the endoplasmic reticulum membrane. The enzyme 1-acyl-sn-glycerol-3-phosphate acyltransferase converts LPA into phosphatidic acid (1,2-diacyl-sn-glycerol 3-phosphate) by esterifying an acyl-group to the sn-2 position of the glycerol backbone. Next, magnesium-dependent phosphatidate phosphatase catalyzes the conversion of phosphatidic acid into diacylglycerol. Last, the enzyme diacylglycerol O-acyltransferase synthesizes triacylglycerol from diacylglycerol and a fatty acyl-CoA.

## References
PMID 18238778, PMID 21873652, PMID 16214399, PMID 8944226, PMID 24549054, PMID 7772607, PMID 14702039, PMID 17974005